One subsystem of EMBL GEMs Oscillibacter ruminantium GH1, a genome-scale metabolic model of Oscillibacter ruminantium GH1: 66 reactions and 53 genes.
The model file names no subsystems; reactions are grouped by the subsystem or pathway that their identifiers have in BiGG, VMH, KEGG or MetaCyc, so a group may be only a fragment of its pathway.

1. 2hh24dd hydratase
   H2O + 2-Hydroxyhepta-2-4-dienedioate → 2,4-Dihydroxyhept-2-enedioate  (cytosol)
   Genes: WP_040662788.1

2. 2,4-dihydroxyhept-2-ene-1,7-dioic acid aldolase, EC 4.1.2.52
   2,4-Dihydroxyhept-2-enedioate → Pyruvate + Succinic semialdehyde  (cytosol)

3. Methylisocitrate lyase, EC 4.1.3.30
   Methylisocitrate ⇌ Pyruvate + Succinate  (cytosol)

4. 3-oxoacid CoA-transferase (Succinyl-CoA: 3-methylbutanoate)
   Succinyl-CoA + 3-Methylbutanoic acid ⇌ Succinate + Isovaleryl-CoA  (cytosol)
   Genes: WP_040661461.1

5. 4-methyl-2-oxopentaoate dehydrogenase (ferredoxin)
   4-Methyl-2-oxopentanoate + CoA + Ferredoxin (oxidized form 4:2) ⇌ CO2 + H+ + Isovaleryl-CoA + Ferredoxin (reduced form 4:2)  (cytosol)

6. Pyruvate synthase
   2-Oxobutanoate + CoA + Ferredoxin (oxidized form 4:2) ⇌ CO2 + H+ + Propanoyl-CoA + Ferredoxin (reduced form 4:2)  (cytosol)

7. 2-methylcitrate synthase, EC 2.3.3.5
   H2O + Oxaloacetate + Propanoyl-CoA → 2-Methylcitrate + CoA + H+  (cytosol)
   Genes: WP_040659529.1

8. 2-methylcitrate dehydratase, EC 4.2.1.79
   2-Methylcitrate → Cis-2-Methylaconitate + H2O  (cytosol)

9. 2-methylisocitrate dehydratase, EC 4.2.1.99
   Cis-2-Methylaconitate + H2O ⇌ Methylisocitrate  (cytosol)
   Genes: WP_040659259.1

10. Propanoyl-CoA: succinate CoA-transferase, EC 2.8.3.1
   Propanoyl-CoA + Succinate → Propionate (n-C3:0) + Succinyl-CoA  (cytosol)
   Genes: WP_040661461.1

11. Acetate-CoA ligase (ADP-forming), EC 6.2.1.13
   ATP + CoA + Propionate (n-C3:0) → ADP + Phosphate + Propanoyl-CoA  (cytosol)

12. Phosphate acetyltransferase, EC 2.3.1.8
   Phosphate + Propanoyl-CoA → CoA + Propanoyl phosphate  (cytosol)
   Genes: WP_040660986.1

13. Propionate kinase, EC 2.7.2.15
   ADP + Propanoyl phosphate ⇌ ATP + Propionate (n-C3:0)  (cytosol)
   Genes: WP_040659222.1

14. 5-dehydro-D-gluconate reductase, EC 1.1.1.69
   5-Dehydro-D-gluconate + H+ + NADPH ⇌ D-Gluconate + NADP+  (cytosol)
   Genes: WP_040659684.1

15. Arabinose-5-phosphate isomerase, EC 5.3.1.13
   D-Ribulose 5-phosphate ⇌ D-Arabinose 5-phosphate  (cytosol)
   Genes: WP_040663345.1

16. N-Acetylneuraminate lyase, EC 4.1.3.3
   N-Acetylneuraminate → N-Acetyl-D-mannosamine + Pyruvate  (cytosol)
   Genes: WP_040658639.1

17. N-acetyl-D-mannosamine kinase, EC 2.7.1.60
   N-Acetyl-D-mannosamine + ATP → N-Acetyl-D-mannosamine 6-phosphate + ADP + H+  (cytosol)
   Genes: WP_051131676.1

18. N-acetylmannosamine 6-phosphate epimerase, EC 5.1.3.9
   N-Acetyl-D-mannosamine 6-phosphate ⇌ N-Acetyl-D-glucosamine 6-phosphate  (cytosol)

19. Adenosine hydrolase, EC 3.2.2.8
   Adenosine + H2O → Adenine + D-Ribose  (cytosol)
   Genes: WP_051131470.1

20. Ribokinase, EC 2.7.1.15
   ATP + D-Ribose → ADP + H+ + Alpha-D-Ribose 5-phosphate  (cytosol)
   Genes: WP_040663342.1 or WP_040663413.1

21. Ribose 5-phosphate phosphatase
   H2O + Alpha-D-Ribose 5-phosphate → Phosphate + D-Ribose  (cytosol)
   Genes: WP_051131506.1

22. Alcohol dehydrogenase (glycerol), EC 1.1.1.72
   D-Glyceraldehyde + H+ + NADH ⇌ Glycerol + NAD+  (cytosol)

23. Glycerol kinase, EC 2.7.1.30
   ATP + Glycerol → ADP + Glycerol 3-phosphate + H+  (cytosol)
   Genes: WP_040659376.1

24. Glycerol-3-phosphate dehydrogenase (NADP), EC 1.1.1.94
   Glycerol 3-phosphate + NADP+ ⇌ Dihydroxyacetone phosphate + H+ + NADPH  (cytosol)
   Genes: WP_040661836.1

25. Tagatose-bisphosphate aldolase, EC 4.1.2.40
   D-Tagatose 1,6-biphosphate ⇌ Dihydroxyacetone phosphate + Glyceraldehyde 3-phosphate  (cytosol)

26. Glycerol-3-phosphatase, EC 3.1.3.21
   Glycerol 3-phosphate + H2O → Glycerol + Phosphate  (cytosol)
   Genes: WP_051131506.1

27. Altronate hydrolase, EC 4.2.1.7
   D-Altronate → 2-Dehydro-3-deoxy-D-gluconate + H2O  (cytosol)
   Genes: WP_040658636.1

28. 2-dehydro-3-deoxygluconokinase, EC 2.7.1.45
   2-Dehydro-3-deoxy-D-gluconate + ATP → 2-Dehydro-3-deoxy-D-gluconate 6-phosphate + ADP + H+  (cytosol)
   Genes: WP_040664054.1

29. L-fucose isomerase, EC 5.3.1.3
   D Arabinose ⇌ D-Ribulose  (cytosol)
   Genes: WP_040660640.1

30. Arginine deiminase, EC 3.5.3.6
   L-Arginine + H2O → L-Citrulline + Ammonium  (cytosol)
   Genes: WP_040660946.1

31. 3,5-cyclic-nucleotide phosphodiesterase
   H2O + Cyclic diguanosine monophosphate → H+ + 5-Phosphoguanylyl(3->5)guanosine  (cytosol)
   Genes: WP_040658655.1 or WP_040659084.1 or WP_040661236.1 or WP_051131494.1 or WP_081579679.1

32. Cytidine hydrolase, EC 3.2.2.8
   Cytidine + H2O → Cytosine + D-Ribose  (cytosol)
   Genes: WP_040658972.1 or WP_051131470.1

33. Deoxyribokinase, EC 2.7.1.15
   ATP + Deoxyribose → 2-Deoxy-D-ribose 5-phosphate + ADP + H+  (cytosol)
   Genes: WP_040663342.1

34. Deoxyribose-phosphate aldolase, EC 4.1.2.4
   2-Deoxy-D-ribose 5-phosphate → Acetaldehyde + Glyceraldehyde 3-phosphate  (cytosol)
   Genes: WP_040663305.1

35. Formyl-CoA Transferase, EC 2.8.3.16
   Formyl-CoA + Oxalate ⇌ Formate + Oxalyl-CoA  (cytosol)
   Genes: WP_040662576.1

36. L-galactonate oxidoreductase, EC 1.1.1.
   L-Galactonate + NAD+ → H+ + NADH + D-Tagaturonate  (cytosol)
   Genes: WP_040664064.1

37. Tagaturonate reductase, EC 1.1.1.58
   D-Altronate + NAD+ ⇌ H+ + NADH + D-Tagaturonate  (cytosol)

38. A-galactosidase (melibiose), EC 3.2.1.22
   H2O + Melibiose → D-Galactose + D-Glucose  (cytosol)
   Genes: WP_040660580.1

39. Galactokinase, EC 2.7.1.6
   ATP + D-Galactose ⇌ ADP + Alpha-D-Galactose 1-phosphate + H+  (cytosol)
   Genes: WP_040660814.1

40. UDPglucose--hexose-1-phosphate uridylyltransferase, EC 2.7.7.12
   Alpha-D-Galactose 1-phosphate + UDPglucose ⇌ D-Glucose 1-phosphate + UDPgalactose  (cytosol)

41. Phosphoglucomutase, EC 5.4.2.5
   D-Glucose 1-phosphate ⇌ D-Glucose 6-phosphate  (cytosol)
   Genes: WP_040660010.1 or WP_040661371.1 or WP_051131546.1 or WP_081579640.1

42. UDPglucose 4-epimerase, EC 5.1.3.2
   UDPglucose ⇌ UDPgalactose  (cytosol)
   Genes: WP_040658609.1 or WP_040660816.1

43. Galactitol-1-phosphate dehydrogenase, EC 1.1.1.251, 1.1.1.
   Galactitol 1-phosphate + NAD+ ⇌ H+ + NADH + D-Tagatose 6-phosphate  (cytosol)

44. Phosphofructokinase, EC 2.7.1.56
   ATP + D-Tagatose 6-phosphate → ADP + H+ + D-Tagatose 1,6-biphosphate  (cytosol)
   Genes: WP_040662393.1

45. 3-hydroxyadipyl-CoA dehydrogenase (NAD+), EC 1.1.1.35
   (3S)-3-Hydroxyadipyl-CoA + NAD+ ⇌ H+ + NADH + 3-Oxoadipyl-CoA  (cytosol)
   Genes: WP_040660253.1

46. Hydroxypyruvate reductase (NADH), EC 1.1.1.81
   H+ + Hydroxypyruvate + NADH → (R)-Glycerate + NAD+  (cytosol)
   Genes: WP_040662711.1 or WP_040664066.1 or WP_040664142.1

47. Tartronate semialdehyde reductase, EC 1.1.1.60
   2-Hydroxy-3-oxopropanoate + H+ + NADH ⇌ (R)-Glycerate + NAD+  (cytosol)
   Genes: WP_040658708.1 or WP_040664181.1

48. Ketoinositol reductase
   Myo-Inositol + NADP+ ⇌ H+ + NADPH + 2-Inosose  (cytosol)
   Genes: WP_051131653.1

49. Phosphoglycolate phosphatase, EC 3.1.3.18
   2-Phosphoglycolate + H2O → Glycolate + Phosphate  (cytosol)
   Genes: WP_040659242.1 or WP_040660766.1

50. Phosphomannomutase, EC 5.4.2.8
   D-Mannose 1-phosphate ⇌ D-Mannose 6-phosphate  (cytosol)
   Genes: WP_040662558.1

51. Mannose 6-phosphate phosphatase
   H2O + D-Mannose 6-phosphate → D-Mannose + Phosphate  (cytosol)
   Genes: WP_051131506.1

52. Hexokinase (D-mannose:ATP), EC 2.7.1.7
   ATP + D-Mannose → ADP + H+ + D-Mannose 6-phosphate  (cytosol)

53. Uridine hydrolase, EC 3.2.2.3
   H2O + Uridine → D-Ribose + Uracil  (cytosol)
   Genes: WP_040658972.1 or WP_051131470.1

54. Xylose isomerase, EC 5.3.1.5
   D-Xylose ⇌ D-Xylulose  (cytosol)

55. Xylulokinase, EC 2.7.1.17
   ATP + D-Xylulose → ADP + H+ + D-Xylulose 5-phosphate  (cytosol)
   Genes: WP_040659556.1 or WP_040659842.1 or WP_040662368.1

56. Amylomaltase (maltotriose), EC 2.4.1.25
   Maltose + Maltotriose → D-Glucose + Maltotetraose  (cytosol)
   Genes: WP_081579592.1

57. Amylomaltase (maltotetraose), EC 2.4.1.25
   Maltose + Maltotetraose → D-Glucose + Maltopentaose  (cytosol)
   Genes: WP_081579592.1

58. Amylomaltase (maltopentaose), EC 2.4.1.25
   Maltose + Maltopentaose → D-Glucose + Maltohexaose  (cytosol)
   Genes: WP_081579592.1

59. Amylomaltase (maltohexaose), EC 2.4.1.25
   Maltose + Maltohexaose → D-Glucose + Maltoheptaose  (cytosol)
   Genes: WP_081579592.1

60. Maltodextrin glucosidase (maltoheptaose), EC 3.2.1.20
   H2O + Maltoheptaose → D-Glucose + Maltohexaose  (cytosol)
   Genes: WP_040660580.1

61. Maltodextrin glucosidase (maltohexaose), EC 3.2.1.20
   H2O + Maltohexaose → D-Glucose + Maltopentaose  (cytosol)
   Genes: WP_040660580.1

62. Maltodextrin glucosidase (maltopentaose), EC 3.2.1.74
   H2O + Maltopentaose → D-Glucose + Maltotetraose  (cytosol)
   Genes: WP_040660580.1

63. Maltodextrin glucosidase (maltotetraose)
   H2O + Maltotetraose → D-Glucose + Maltotriose  (cytosol)
   Genes: WP_040660580.1

64. Maltodextrin glucosidase (maltotriose), EC 3.2.1.20
   H2O + Maltotriose → D-Glucose + Maltose  (cytosol)
   Genes: WP_040660580.1

65. D-fructose 6-phosphate phosphatase
   D-Fructose 6-phosphate + H2O → D-Fructose + Phosphate  (cytosol)
   Genes: WP_051131506.1

66. Hexokinase (D-fructose:ATP), EC 2.7.1.4
   ATP + D-Fructose → ADP + D-Fructose 6-phosphate + H+  (cytosol)
   Genes: WP_040659535.1

Subsystem: Alternate Carbon Metabolism